A KEGG organism pathway
Organism: Azospirillum argentinense (Prokaryotes > Bacteria > Alphaproteobacteria > Azospirillum) (part 6 of 9)
Derived from the reference map by orthology, which does not show that the pathway is active here.

## Reaction sequence 101 (genes listed for only part of it)
(1) UDP-N-acetyl-alpha-D-glucosamine <=> UDP-N-acetyl-2-amino-2-deoxy-D-glucuronate. UDP-N-acetyl-alpha-D-glucosamine + 2 NAD+ + H2O <=> UDP-N-acetyl-2-amino-2-deoxy-D-glucuronate + 2 NADH + 2 H+ (R00421, EC 1.1.1.136). Catalysed by UDP-N-acetyl-D-glucosamine/UDP-N-acetyl-D-galactosamine dehydrogenase: D3093_34310; UDP-N-acetyl-D-glucosamine dehydrogenase: D3093_23500.
(2) UDP-N-acetyl-2-amino-2-deoxy-D-glucuronate <=> UDP-N-acetyl-D-galactosaminuronic acid. Reaction R08706. No gene is listed for this step.
(3) From the substrate of step 1: UDP-N-acetyl-alpha-D-glucosamine <=> UDP-N-acetyl-D-galactosamine. Reaction R00418. No gene is listed for this step.
(4) UDP-N-acetyl-D-galactosamine <=> UDP-N-acetyl-D-galactosaminuronic acid. UDP-N-acetyl-D-galactosamine + 2 NAD+ + H2O <=> UDP-N-acetyl-D-galactosaminuronic acid + 2 NADH + 2 H+ (R06894, EC 1.1.1.-). Catalysed by UDP-N-acetyl-D-glucosamine/UDP-N-acetyl-D-galactosamine dehydrogenase: D3093_34310.

## Reaction sequence 102 (genes listed for only part of it)
(1) S,S-Dimethyl-beta-propiothetin <=> 3-(Methylthio)propanoate. Reaction R10333. No gene is listed for this step.
(2) 3-(Methylthio)propanoate <=> 3-(Methylthio)propanoyl-CoA. ATP + 3-(Methylthio)propanoate + CoA <=> AMP + Diphosphate + 3-(Methylthio)propanoyl-CoA (R10820, EC 6.2.1.44). Catalysed by 3-(methylthio)propionyl---CoA ligase: D3093_00165, D3093_04095, D3093_27230.
(3) 3-(Methylthio)propanoyl-CoA <=> 3-(Methylthio)acryloyl-CoA. 3-(Methylthio)propanoyl-CoA + Acceptor <=> 3-(Methylthio)acryloyl-CoA + Reduced acceptor (R11130, EC 1.3.99.41). Catalysed by 3-(methylsulfanyl)propanoyl-CoA dehydrogenase: D3093_13830, D3093_18210.
(4) 3-(Methylthio)acryloyl-CoA <=> Methanethiol + Acetaldehyde. Reaction R10936. No gene is listed for this step.

## Further reactions
3-Oxopropanoate <=> 3-Hydroxypropanoate. 3-Hydroxypropanoate + NADP+ <=> 3-Oxopropanoate + NADPH + H+ (R09289, EC 1.1.1.-). Catalysed by 3-hydroxypropanoate dehydrogenase: D3093_12185.
3-Hydroxypropionyl-CoA <=> Propenoyl-CoA. 3-Hydroxypropionyl-CoA <=> Propenoyl-CoA + H2O (R03045, EC 4.2.1.17). Catalysed by enoyl-CoA hydratase: D3093_09400.
Propenoyl-CoA <=> Propanoyl-CoA. Propanoyl-CoA + NADP+ <=> Propenoyl-CoA + NADPH + H+ (R00919, EC 1.3.1.-). Catalysed by acrylyl-CoA reductase (NADPH): D3093_04550, D3093_13085, D3093_31605.
(3S)-Citramalyl-CoA <=> Acetyl-CoA + Pyruvate (R00237, EC 4.1.3.25). Catalysed by (S)-citramalyl-CoA lyase: D3093_28150, D3093_30530.
2-Hydroxymuconate <=> gamma-Oxalocrotonate (R03966, EC 5.3.2.6). Catalysed by 4-oxalocrotonate tautomerase: D3093_20905.
Acetaldehyde <=> Acetyl-CoA. Acetaldehyde + CoA + NAD+ <=> Acetyl-CoA + NADH + H+ (R00228, EC 1.2.1.10). Catalysed by acetaldehyde dehydrogenase / alcohol dehydrogenase: D3093_28850.
2-Hydroxy-5-methyl-cis,cis-muconate <=> 2-Oxo-5-methyl-cis-muconate (R05389, EC 5.3.2.6). Catalysed by 4-oxalocrotonate tautomerase: D3093_20905.
3-Oxo-OPC8-CoA <=> OPC6-CoA. OPC6-CoA + Acetyl-CoA <=> CoA + 3-Oxo-OPC8-CoA (R07891, EC 2.3.1.16). Catalysed by acetyl-CoA acyltransferase: D3093_18220.
3-Oxo-OPC6-CoA <=> OPC4-CoA. OPC4-CoA + Acetyl-CoA <=> CoA + 3-Oxo-OPC6-CoA (R07895, EC 2.3.1.16). Catalysed by acetyl-CoA acyltransferase: D3093_18220.
3-Oxo-OPC4-CoA <=> (+)-7-Isojasmonic acid CoA. (+)-7-Isojasmonic acid CoA + Acetyl-CoA <=> CoA + 3-Oxo-OPC4-CoA (R07899, EC 2.3.1.16). Catalysed by acetyl-CoA acyltransferase: D3093_18220.
2-Oxoglutarate + Acetyl-CoA <=> (R)-2-Hydroxybutane-1,2,4-tricarboxylate. Acetyl-CoA + H2O + 2-Oxoglutarate <=> (R)-2-Hydroxybutane-1,2,4-tricarboxylate + CoA (R00271, EC 2.3.3.14). Catalysed by homocitrate synthase NifV: nifV (D3093_13575).
2-Oxoglutarate <=> L-Glutamate. L-Glutamate + NADP+ + H2O <=> 2-Oxoglutarate + Ammonia + NADPH + H+ (R00248, EC 1.4.1.13, 1.4.1.4). Catalysed by glutamate dehydrogenase (NADP+): D3093_25480; glutamate synthase (NADPH) large chain: D3093_20520; glutamate synthase (NADPH) small chain: D3093_20515.
5'-Methylthioadenosine <=> S-Methyl-5-thio-D-ribose 1-phosphate. 5'-Methylthioadenosine + Orthophosphate <=> Adenine + S-Methyl-5-thio-D-ribose 1-phosphate (R01402, EC 2.4.2.28). Catalysed by 5'-methylthioadenosine phosphorylase: D3093_03350; purine-nucleoside/S-methyl-5'-thioadenosine phosphorylase / adenosine deaminase: pgeF.
S-Methyl-5-thio-D-ribose 1-phosphate <=> S-Methyl-5-thio-D-ribulose 1-phosphate (R04420, EC 5.3.1.23). Catalysed by methylthioribose-1-phosphate isomerase: mtnA (D3093_08160).
1,2-Dihydroxy-5-(methylthio)pent-1-en-3-one <=> 4-Methylthio-2-oxobutanoic acid. 1,2-Dihydroxy-5-(methylthio)pent-1-en-3-one + Oxygen <=> 4-Methylthio-2-oxobutanoic acid + Formate (R07364, EC 1.13.11.54). Catalysed by 1,2-dihydroxy-3-keto-5-methylthiopentene dioxygenase: D3093_03070.
15-cis-Phytoene <=> all-trans-Phytofluene. 15-cis-Phytoene + Acceptor <=> all-trans-Phytofluene + Reduced acceptor (R09692, EC 1.3.99.28, 1.3.99.29, 1.3.99.31). Catalysed by phytoene desaturase: crtI (D3093_08145).
all-trans-Phytofluene <=> all-trans-zeta-Carotene. all-trans-Phytofluene + Acceptor <=> all-trans-zeta-Carotene + Reduced acceptor (R04787, EC 1.3.99.28, 1.3.99.29, 1.3.99.31). Catalysed by phytoene desaturase: crtI.
all-trans-zeta-Carotene <=> all-trans-Neurosporene. all-trans-zeta-Carotene + Reduced acceptor + Oxygen <=> all-trans-Neurosporene + 2 H2O + Acceptor (R04798, EC 1.3.99.26, 1.3.99.28, 1.3.99.31). Catalysed by phytoene desaturase: crtI.
all-trans-Neurosporene <=> Lycopene. all-trans-Neurosporene + Reduced acceptor + Oxygen <=> Lycopene + Acceptor + 2 H2O (R04800, EC 1.3.99.26, 1.3.99.31). Catalysed by phytoene desaturase: crtI.
trans-Anhydromevalonate 5-phosphate <=> Isopentenyl phosphate. trans-Anhydromevalonate 5-phosphate <=> Isopentenyl phosphate + CO2 (R12895, EC 4.1.1.126). Catalysed by flavin prenyltransferase: D3093_00110.
Chorismate <=> Isochorismate (R01717, EC 5.4.4.2). Catalysed by isochorismate synthase: D3093_24690.
Delta1-Piperideine-2-carboxylate <=> L-Pipecolate. L-Pipecolate + NADP+ <=> Delta1-Piperideine-2-carboxylate + NADPH + H+ (R02203, EC 1.5.1.21). Catalysed by delta1-piperideine-2-carboxylate reductase: D3093_28280.
L-2-Aminoadipate 6-semialdehyde <=> L-2-Aminoadipate (R13037). Catalysed by L-aminoadipate-semialdehyde dehydrogenase: D3093_29005.
2-Phosphoglycolate <=> Glycolate. 2-Phosphoglycolate + H2O <=> Glycolate + Orthophosphate (R01334, EC 3.1.3.18). Catalysed by phosphoglycolate phosphatase: D3093_00840, gph (D3093_03610), D3093_16410, gph (D3093_28870).
Glycolate + Oxygen <=> Glyoxylate + Hydrogen peroxide (R00475, EC 1.1.3.15). Catalysed by glycolate dehydrogenase FAD-linked subunit: D3093_13800; glycolate dehydrogenase FAD-binding subunit: D3093_13805; glycolate dehydrogenase iron-sulfur subunit: D3093_13810.
Hydroxypyruvate <=> D-Glycerate. D-Glycerate + NADP+ <=> Hydroxypyruvate + NADPH + H+ (R01392, EC 1.1.1.79, 1.1.1.81). Catalysed by glyoxylate/hydroxypyruvate reductase: D3093_07300.
D-Ribulose 1-phosphate <=> Glycerone phosphate. D-Ribulose 1-phosphate <=> Glycerone phosphate + Glycolaldehyde (R12696, EC 4.1.2.17). Catalysed by L-fuculose-phosphate aldolase: D3093_13365.
Demethylmenaquinol <=> Menaquinol. Demethylmenaquinol + S-Adenosyl-L-methionine <=> Menaquinol + S-Adenosyl-L-homocysteine (R09736, EC 2.1.1.163). Catalysed by demethylmenaquinone methyltransferase / 2-methoxy-6-polyprenyl-1,4-benzoquinol methylase: D3093_09425.
beta-D-Glucuronoside <=> D-Glucuronate. H2O + beta-D-Glucuronoside <=> D-Glucuronate + Alcohol (R01478, EC 3.2.1.31). Catalysed by beta-glucuronidase: D3093_31660.
trans-Cinnamate <=> cis-3-(3-Carboxyethenyl)-3,5-cyclohexadiene-1,2-diol. trans-Cinnamate + Oxygen + NADH + H+ <=> cis-3-(3-Carboxyethenyl)-3,5-cyclohexadiene-1,2-diol + NAD+ (R06783, EC 1.14.12.19). Catalysed by 3-phenylpropionate/trans-cinnamate dioxygenase ferredoxin reductase component: D3093_31940.
(GlcA)2 (GlcNAc)1 (S)1 <=> (GlcA)1 (GlcNAc)1 (S)1. G13040 + H2O <=> G09660 + D-Glucuronate (R07818, EC 3.2.1.31). Catalysed by beta-glucuronidase: D3093_31660.
5-Carboxy-2-pentenoyl-CoA <=> (3S)-3-Hydroxyadipyl-CoA. 5-Carboxy-2-pentenoyl-CoA + H2O <=> (3S)-3-Hydroxyadipyl-CoA (R06942, EC 4.2.1.17). Catalysed by enoyl-CoA hydratase: D3093_09400.
(3S)-3-Hydroxyadipyl-CoA <=> 3-Oxoadipyl-CoA. (3S)-3-Hydroxyadipyl-CoA + NAD+ <=> 3-Oxoadipyl-CoA + NADH + H+ (R06941, EC 1.1.1.157). Catalysed by 3-hydroxybutyryl-CoA dehydrogenase: D3093_22365, D3093_31825, D3093_32815.
3-Oxoadipyl-CoA <=> Succinyl-CoA. Succinyl-CoA + Acetyl-CoA <=> CoA + 3-Oxoadipyl-CoA (R00829, EC 2.3.1.16). Catalysed by acetyl-CoA acyltransferase: D3093_18220.
Coproporphyrin III <=> Fe-coproporphyrin III. Fe-coproporphyrin III + 2 H+ <=> Coproporphyrin III + Fe2+ (R11329, EC 4.99.1.9). Catalysed by protoporphyrin/coproporphyrin ferrochelatase: D3093_14545.
L-Formylkynurenine <=> L-Kynurenine. L-Formylkynurenine + H2O <=> Formate + L-Kynurenine (R01959, EC 3.5.1.9). Catalysed by arylformamidase: D3093_06970, D3093_21350.
L-Galactose <=> L-Galactono-1,4-lactone. L-Galactose + NAD+ <=> L-Galactono-1,4-lactone + NADH + H+ (R07675, EC 1.1.1.122). Catalysed by D-threo-aldose 1-dehydrogenase: D3093_23415.
Oxaloacetate <=> L-Aspartate. L-Aspartate + 2-Oxoglutarate <=> Oxaloacetate + L-Glutamate (R00355, EC 2.6.1.1). Catalysed by aspartate aminotransferase: D3093_12210.
CO2 <=> Formylmethanofuran. Formylmethanofuran + 2 Oxidized ferredoxin + H2O <=> Methanofuran + 2 Reduced ferredoxin + CO2 + 2 H+ (R03015, EC 1.2.7.12). Catalysed by formylmethanofuran dehydrogenase subunit A: D3093_24990; formylmethanofuran dehydrogenase subunit B: D3093_24985; formylmethanofuran dehydrogenase subunit C: D3093_25000.
Formylmethanofuran <=> 5-Formyl-5,6,7,8-tetrahydromethanopterin. Formylmethanofuran + 5,6,7,8-Tetrahydromethanopterin <=> Methanofuran + 5-Formyl-5,6,7,8-tetrahydromethanopterin (R03390, EC 2.3.1.101). Catalysed by formylmethanofuran--tetrahydromethanopterin N-formyltransferase: fhcD (D3093_24995).
5-Formyl-5,6,7,8-tetrahydromethanopterin <=> 5,10-Methenyltetrahydromethanopterin. 5,10-Methenyltetrahydromethanopterin + H2O <=> 5-Formyl-5,6,7,8-tetrahydromethanopterin + H+ (R03464, EC 3.5.4.27). Catalysed by methenyltetrahydromethanopterin cyclohydrolase: D3093_24960.
Glycine <=> 5-Aminolevulinate. Succinyl-CoA + Glycine <=> 5-Aminolevulinate + CoA + CO2 (R00830, EC 2.3.1.37). Catalysed by 5-aminolevulinate synthase: hemA (D3093_07475).
N-Acetyl-L-citrulline <=> L-Citrulline. N-Acetyl-L-citrulline + H2O <=> Acetate + L-Citrulline (R09107, EC 3.5.1.16). Catalysed by acetylornithine deacetylase: argE, D3093_22835.
Anthraniloyl-CoA <=> 2-Methylquinolin-4-ol. Anthraniloyl-CoA + 2 Malonyl-CoA <=> 2-Methylquinolin-4-ol + 3 CO2 + 3 CoA (R12049, EC 2.3.1.-). Catalysed by acyl carrier protein: D3093_02875, D3093_12935, D3093_12940, D3093_15650.
Indoleglycerol phosphate <=> Indole. Indoleglycerol phosphate <=> Indole + D-Glyceraldehyde 3-phosphate (R02340, EC 4.2.1.20). Catalysed by tryptophan synthase alpha chain: D3093_08445; tryptophan synthase beta chain: trpB.
Nitrogen <=> Ammonia. 16 ATP + Nitrogen + 8 Reduced ferredoxin + 8 H+ + 16 H2O <=> 16 Orthophosphate + 16 ADP + 8 Oxidized ferredoxin + 2 Ammonia + Hydrogen (R05185, EC 1.18.6.1). Catalysed by nitrogenase molybdenum-iron protein alpha chain: nifD (D3093_13655); nitrogenase iron protein NifH: nifH (D3093_13660); nitrogenase molybdenum-iron protein beta chain: nifK (D3093_13650).
Acetate <=> Acetyl-CoA. ATP + Acetate + CoA <=> AMP + Diphosphate + Acetyl-CoA (R00235, EC 6.2.1.1). Catalysed by acetyl-CoA synthetase: acs (D3093_10975), D3093_22175, D3093_25775.
CO2 <=> Formate. CO2 + Hydrogen <=> Formate (R12754, EC 1.17.98.5). Catalysed by formate dehydrogenase (hydrogenase) / hydrogen-dependent carbon dioxide reductase: D3093_23135.
5,10-Methylenetetrahydrofolate <=> 5-Methyltetrahydrofolate. 5-Methyltetrahydrofolate + NAD+ <=> 5,10-Methylenetetrahydrofolate + NADH + H+ (R07168, EC 1.5.1.54). Catalysed by methylenetetrahydrofolate reductase (NADH): metF (D3093_03960).
L-4-Hydroxyphenylglycine + L-Arginine + L-Serine <=> Nocardicin G. 5 ATP + 3 L-4-Hydroxyphenylglycine + L-Arginine + L-Serine + H2O <=> 5 AMP + 5 Diphosphate + Nocardicin G + L-4-Hydroxyphenylglycyl-L-arginine (R10880). Catalysed by MbtH protein: D3093_24670.
UDP-N-acetyl-alpha-D-glucosamine <=> UDP-2-acetamido-2,6-dideoxy-beta-L-arabino-hexos-4-ulose. UDP-N-acetyl-alpha-D-glucosamine <=> UDP-2-acetamido-2,6-dideoxy-beta-L-arabino-hexos-4-ulose + H2O (R09697, EC 4.2.1.115). Catalysed by UDP-N-acetylglucosamine 4,6-dehydratase: pseB (D3093_34575).
2-trans,6-trans-Farnesal <=> Farnesoic acid. 2-trans,6-trans-Farnesal + NAD+ + H2O <=> Farnesoic acid + NADH + H+ (R08146, EC 1.2.1.3). Catalysed by aldehyde dehydrogenase (NAD+): D3093_24255, D3093_24640, D3093_25815, D3093_27530.
L-Threonine <=> 2-Oxobutanoate. L-Threonine <=> 2-Oxobutanoate + Ammonia (R00996, EC 4.3.1.19). Catalysed by threonine dehydratase: D3093_00715, D3093_05205, D3093_18650, D3093_27520.
7,8-Dihydroneopterin 3'-triphosphate <=> 6-Pyruvoyltetrahydropterin. 7,8-Dihydroneopterin 3'-triphosphate <=> 6-Pyruvoyltetrahydropterin + Triphosphate (R04286, EC 4.2.3.12). Catalysed by 6-pyruvoyltetrahydropterin/6-carboxytetrahydropterin synthase: D3093_06930.
Ammonia <=> L-Glutamine. ATP + L-Glutamate + Ammonia <=> ADP + Orthophosphate + L-Glutamine (R00253, EC 6.3.1.2). Catalysed by glutamine synthetase: glnA (D3093_01015), D3093_02430.
(2R)-3-Sulfolactate <=> 3-Sulfopyruvate. (2R)-3-Sulfolactate + NAD+ <=> 3-Sulfopyruvate + NADH + H+ (R07136, EC 1.1.1.37). Catalysed by malate dehydrogenase: mdh.
L-Tyrosine <=> 3-(4-Hydroxyphenyl)pyruvate. L-Tyrosine + 2-Oxoglutarate <=> 3-(4-Hydroxyphenyl)pyruvate + L-Glutamate (R00734, EC 2.6.1.1, 2.6.1.9). Catalysed by aspartate aminotransferase: D3093_12210; histidinol-phosphate aminotransferase: D3093_02605, D3093_14750.
4-Maleylacetoacetate <=> 4-Fumarylacetoacetate (R03181, EC 5.2.1.2). Catalysed by maleylacetoacetate isomerase: maiA (D3093_30850).
Propanoyl-CoA <=> Propenoyl-CoA. Electron-transferring flavoprotein + Propanoyl-CoA <=> Reduced electron-transferring flavoprotein + Propenoyl-CoA (R04432, EC 1.3.8.1). Catalysed by butyryl-CoA dehydrogenase: D3093_25830.
3-Oxopropanoate <=> Acetyl-CoA. 3-Oxopropanoate + CoA + NAD+ <=> Acetyl-CoA + CO2 + NADH + H+ (R00705, EC 1.2.1.18, 1.2.1.27). Catalysed by malonate-semialdehyde dehydrogenase (acetylating) / methylmalonate-semialdehyde dehydrogenase: D3093_25610.
3-Oxopropanoate <=> Acetyl-CoA. 3-Oxopropanoate + CoA + NADP+ <=> Acetyl-CoA + CO2 + NADPH + H+ (R00706, EC 1.2.1.18). Catalysed by malonate-semialdehyde dehydrogenase (acetylating) / methylmalonate-semialdehyde dehydrogenase: D3093_25610.
8-Demethyl-8-(2,3-di-O-methyl-alpha-L-rhamnosyl)tetracenomycin C <=> 8-Demethyl-8-(2,3,4-tri-O-methyl-alpha-L-rhamnosyl)tetracenomycin C. S-Adenosyl-L-methionine + 8-Demethyl-8-(2,3-di-O-methyl-alpha-L-rhamnosyl)tetracenomycin C <=> S-Adenosyl-L-homocysteine + 8-Demethyl-8-(2,3,4-tri-O-methyl-alpha-L-rhamnosyl)tetracenomycin C (R10958, EC 2.1.1.307). Catalysed by 8-demethyl-8-(2,3-dimethoxy-alpha-L-rhamnosyl)tetracenomycin-C 4'-O-methyltransferase: D3093_34465.
2-Hydroxy-5-carboxymethylmuconate semialdehyde <=> 5-Carboxymethyl-2-hydroxymuconate. 2-Hydroxy-5-carboxymethylmuconate semialdehyde + NAD+ + H2O <=> 5-Carboxymethyl-2-hydroxymuconate + NADH + H+ (R04418, EC 1.1.1.312). Catalysed by 2-hydroxy-4-carboxymuconate semialdehyde hemiacetal dehydrogenase: D3093_31905.
Acetoacetate <=> (R)-3-Hydroxybutanoate. (R)-3-Hydroxybutanoate + NAD+ <=> Acetoacetate + NADH + H+ (R01361, EC 1.1.1.30). Catalysed by 3-hydroxybutyrate dehydrogenase: D3093_22635, D3093_31815.
4'-Dephosphorylated 1-PEtN-KDO-lipid A <=> H. pylori KDO-lipid A. 4'-Dephosphorylated 1-PEtN-KDO-lipid A + H2O <=> H. pylori KDO-lipid A + (R)-3-(Tetradecanoyloxy)hexadecanoic acid (R12204, EC 3.1.1.-). Catalysed by lipid A 3-O-deacylase: D3093_11370.
3-Aminopropanal <=> beta-Alanine. 3-Aminopropanal + NAD+ + H2O <=> beta-Alanine + NADH + H+ (R00904, EC 1.2.1.3). Catalysed by aldehyde dehydrogenase (NAD+): D3093_24255, D3093_24640, D3093_25815, D3093_27530.
8-Amino-7-(carboxyamino)nonanoate <=> Dethiobiotin. 8-Amino-7-(carboxyamino)nonanoate + ATP <=> Dethiobiotin + ADP + Orthophosphate (R12934, EC 6.3.3.3). Catalysed by dethiobiotin synthetase: bioD.
CDP-3,6-dideoxy-D-glucose <=> CDP-3,6-dideoxy-D-mannose (R04266, EC 5.1.3.10). Catalysed by CDP-paratose 2-epimerase: D3093_26675, D3093_26690.
L-Histidine <=> Hercynine. L-Histidine + 3 S-Adenosyl-L-methionine + H+ <=> Hercynine + 3 S-Adenosyl-L-homocysteine (R01169, EC 2.1.1.44). Catalysed by L-histidine Nalpha-methyltransferase: egtD (D3093_00945).
Rhamnosyl-N-acetyl-glucosaminyl-decaprenyl diphosphate + UDP-alpha-D-galactofuranose <=> Glycolipid 3. UDP-alpha-D-galactofuranose + Rhamnosyl-N-acetyl-glucosaminyl-decaprenyl diphosphate <=> UDP + Glycolipid 3 (R12078, EC 2.4.1.287). Catalysed by rhamnopyranosyl-N-acetylglucosaminyl-diphospho-decaprenol beta-1,3/1,4-galactofuranosyltransferase: D3093_04250, D3093_07765.
Glycolipid 3 <=> Glycolipid 4. UDP-alpha-D-galactofuranose + Glycolipid 3 <=> UDP + Glycolipid 4 (R12079, EC 2.4.1.287). Catalysed by rhamnopyranosyl-N-acetylglucosaminyl-diphospho-decaprenol beta-1,3/1,4-galactofuranosyltransferase: D3093_04250, D3093_07765.
1D-myo-Inositol 3-phosphate <=> myo-Inositol. 1D-myo-Inositol 3-phosphate + H2O <=> myo-Inositol + Orthophosphate (R01187, EC 3.1.3.25). Catalysed by myo-inositol-1(or 4)-monophosphatase: D3093_04565.
N4-Acetylaminobutanal <=> 4-Acetamidobutanoate. N4-Acetylaminobutanal + NAD+ + H2O <=> 4-Acetamidobutanoate + NADH + H+ (R05050, EC 1.2.1.3). Catalysed by aldehyde dehydrogenase (NAD+): D3093_24255, D3093_24640, D3093_25815, D3093_27530.
gamma-L-Glutamylputrescine <=> gamma-Glutamyl-gamma-aminobutyraldehyde. gamma-L-Glutamylputrescine + H2O + Oxygen <=> gamma-Glutamyl-gamma-aminobutyraldehyde + Ammonia + Hydrogen peroxide (R07415, EC 1.4.3.-). Catalysed by gamma-glutamylputrescine oxidase: D3093_02425.
6-Phospho-D-gluconate <=> 2-Dehydro-3-deoxy-6-phospho-D-gluconate. 6-Phospho-D-gluconate <=> 2-Dehydro-3-deoxy-6-phospho-D-gluconate + H2O (R02036, EC 4.2.1.12). Catalysed by phosphogluconate dehydratase: D3093_14610.
D-Galactose <=> alpha-D-Galactose (R10619, EC 5.1.3.3). Catalysed by aldose 1-epimerase: D3093_16245, D3093_27810.
2-Oxo-2,3-dihydrofuran-5-acetate <=> 3-Oxoadipate. 2-Oxo-2,3-dihydrofuran-5-acetate + H2O <=> 3-Oxoadipate (R02991, EC 3.1.1.24). Catalysed by 3-oxoadipate enol-lactonase: D3093_29595.
1-Acyl-sn-glycerol 3-phosphate <=> Phosphatidate. Phosphatidate + CoA <=> 1-Acyl-sn-glycerol 3-phosphate + Acyl-CoA (R02241, EC 2.3.1.51). Catalysed by 1-acyl-sn-glycerol-3-phosphate acyltransferase: D3093_18755.
2,5-Dioxopentanoate <=> 2-Oxoglutarate. 2,5-Dioxopentanoate + NADP+ + H2O <=> 2-Oxoglutarate + NADPH + H+ (R00264, EC 1.2.1.26, 1.2.1.3). Catalysed by aldehyde dehydrogenase (NAD+): D3093_24255, D3093_24640, D3093_25815, D3093_27530; 2,5-dioxopentanoate dehydrogenase: D3093_21200, D3093_27760.
Prephenate <=> Phenylpyruvate. Prephenate <=> Phenylpyruvate + H2O + CO2 (R01373, EC 4.2.1.51). Catalysed by prephenate dehydratase: D3093_07235; chorismate mutase / prephenate dehydratase: D3093_14745.
Phenylpyruvate <=> L-Phenylalanine. L-Phenylalanine + 2-Oxoglutarate <=> Phenylpyruvate + L-Glutamate (R00694, EC 2.6.1.1, 2.6.1.9). Catalysed by aspartate aminotransferase: D3093_12210; histidinol-phosphate aminotransferase: D3093_02605, D3093_14750.
Prephenate <=> 3-(4-Hydroxyphenyl)pyruvate. Prephenate + NAD+ <=> 3-(4-Hydroxyphenyl)pyruvate + CO2 + NADH + H+ (R01728, EC 1.3.1.12). Catalysed by cyclohexadieny/prephenate dehydrogenase: D3093_14755.
L-Arogenate <=> L-Phenylalanine. L-Arogenate <=> L-Phenylalanine + H2O + CO2 (R00691, EC 4.2.1.51). Catalysed by prephenate dehydratase: D3093_07235; chorismate mutase / prephenate dehydratase: D3093_14745.
UDP-glucuronate <=> UDP-D-xylose. UDP-glucuronate <=> UDP-D-xylose + CO2 (R01384, EC 4.1.1.35). Catalysed by UDP-glucuronate decarboxylase: D3093_26700, D3093_34370.
Methanol <=> Formaldehyde. Methanol + 2 Ferricytochrome cL <=> Formaldehyde + 2 Ferrocytochrome cL + 2 H+ (R01146, EC 1.1.2.10). Catalysed by lanthanide-dependent methanol dehydrogenase: D3093_25080.
D-Arginine <=> 5-Guanidino-2-oxopentanoate. D-Arginine + Acceptor + H2O <=> 5-Guanidino-2-oxopentanoate + Ammonia + Reduced acceptor (R11018, EC 1.4.99.6). Catalysed by D-arginine dehydrogenase: D3093_18185.
GDP-4-dehydro-6-deoxy-D-mannose <=> GDP-L-fucose. GDP-L-fucose + NADP+ <=> GDP-4-dehydro-6-deoxy-D-mannose + NADPH + H+ (R05692, EC 1.1.1.271). Catalysed by GDP-L-fucose synthase: D3093_07725, D3093_34285.
UDP-N-acetyl-D-mannosamine <=> UDP-N-acetyl-D-mannosaminouronate. UDP-N-acetyl-D-mannosamine + 2 NAD+ + H2O <=> UDP-N-acetyl-D-mannosaminouronate + 2 NADH + 2 H+ (R03317, EC 1.1.1.336). Catalysed by UDP-N-acetyl-D-mannosaminuronic acid dehydrogenase: D3093_07715.
Hexadecanoic acid <=> Palmitoyl-CoA. ATP + Hexadecanoic acid + CoA <=> AMP + Palmitoyl-CoA + Diphosphate (R01280, EC 6.2.1.3). Catalysed by long-chain-fatty-acid---CoA ligase: D3093_03095, D3093_21760, D3093_25785, D3093_27695.
Ubiquinone + NADH + H+ => Ubiquinol + NAD+. Ubiquinone + NADH + H+ + 4 H+ <=> Ubiquinol + NAD+ + 4 H+ (R11945, EC 7.1.1.2). Catalysed by NADH-quinone oxidoreductase subunit A: D3093_01090; NADH-quinone oxidoreductase subunit B: D3093_01095; NADH-quinone oxidoreductase subunit C: D3093_01100; NADH-quinone oxidoreductase subunit D: D3093_01105; NADH-quinone oxidoreductase subunit F: nuoF (D3093_01115); NADH-quinone oxidoreductase subunit G: D3093_01120; NADH-quinone oxidoreductase subunit H: nuoH (D3093_01125); NADH-quinone oxidoreductase subunit I: nuoI (D3093_01130); NADH-quinone oxidoreductase subunit J: D3093_01135; NADH-quinone oxidoreductase subunit K: nuoK (D3093_01140); NADH-quinone oxidoreductase subunit L: D3093_01145; NADH-quinone oxidoreductase subunit M: D3093_01150; NADH-quinone oxidoreductase subunit N: nuoN (D3093_01155); NADH dehydrogenase (ubiquinone) flavoprotein 2: nuoE (D3093_01110).
D-Ribose 5-phosphate <=> 5-Phospho-alpha-D-ribose 1-diphosphate. ATP + D-Ribose 5-phosphate <=> AMP + 5-Phospho-alpha-D-ribose 1-diphosphate (R01049, EC 2.7.6.1). Catalysed by ribose-phosphate pyrophosphokinase: prs (D3093_00915), D3093_27725.
Thiosulfate <=> Sulfate. Thiosulfate + 5 H2O + 8 Ferricytochrome c <=> 2 Sulfate + 8 Ferrocytochrome c + 10 H+ (R10151). Catalysed by sulfur-oxidizing protein SoxY: D3093_06840, D3093_24920.
2-Oxoadipate <=> Glutaryl-CoA. 2-Oxoadipate + CoA + NAD+ <=> Glutaryl-CoA + CO2 + NADH + H+ (R01933, EC 1.2.1.-). Catalysed by dihydrolipoyl dehydrogenase: D3093_07135, lpdA; 2-oxoglutarate dehydrogenase E2 component (dihydrolipoamide succinyltransferase): odhB.
(2S)-3-Sulfolactaldehyde <=> (2S)-2,3-Dihydroxypropane-1-sulfonate. (2S)-2,3-Dihydroxypropane-1-sulfonate + NAD+ <=> (2S)-3-Sulfolactaldehyde + NADH + H+ (R10719, EC 1.1.1.373). Catalysed by 4-hydroxybutyrate dehydrogenase / sulfolactaldehyde 3-reductase: D3093_32875.
Malonyl-[acyl-carrier protein] + Hexadecanoyl-[acp] <=> 3-Oxostearoyl-[acp]. Hexadecanoyl-[acp] + Malonyl-[acyl-carrier protein] <=> 3-Oxostearoyl-[acp] + Acyl-carrier protein + CO2 (R07762, EC 2.3.1.179, 2.3.1.41). Catalysed by 3-oxoacyl-[acyl-carrier-protein] synthase I: D3093_12900; 3-oxoacyl-[acyl-carrier-protein] synthase II: fabF, D3093_12885.
3-Oxostearoyl-[acp] <=> (3R)-3-Hydroxyoctadecanoyl-[acyl-carrier protein]. 3-Oxostearoyl-[acp] + NADPH + H+ <=> (3R)-3-Hydroxyoctadecanoyl-[acyl-carrier protein] + NADP+ (R07763, EC 1.1.1.100). Catalysed by 3-oxoacyl-[acyl-carrier protein] reductase: fabG, D3093_14305, D3093_15670, D3093_20570, D3093_25160, D3093_25405, D3093_26080, D3093_29565.
(3R)-3-Hydroxyoctadecanoyl-[acyl-carrier protein] <=> (2E)-Octadecenoyl-[acp]. (3R)-3-Hydroxyoctadecanoyl-[acyl-carrier protein] <=> (2E)-Octadecenoyl-[acp] + H2O (R07764, EC 2.3.1.-, 4.2.1.-). Catalysed by 3-hydroxyacyl-[acyl-carrier-protein] dehydratase: fabZ.
(2E)-Octadecenoyl-[acp] <=> Octadecanoyl-[acyl-carrier protein]. (2E)-Octadecenoyl-[acp] + NADH + H+ <=> Octadecanoyl-[acyl-carrier protein] + NAD+ (R07765, EC 1.3.1.9). Catalysed by enoyl-[acyl-carrier protein] reductase I: fabI; enoyl-[acyl-carrier protein] reductase II: D3093_20440.
Retinol <=> Retinal. Retinol + NAD+ <=> Retinal + NADH + H+ (R02124, EC 1.1.1.1). Catalysed by S-(hydroxymethyl)glutathione dehydrogenase / alcohol dehydrogenase: D3093_18425.
CoA <=> Acyl-carrier protein. CoA + Apo-[acyl-carrier protein] <=> Adenosine 3',5'-bisphosphate + Acyl-carrier protein (R01625, EC 2.7.8.7, 2.7.8.-). Catalysed by holo-[acyl-carrier protein] synthase: D3093_16150; 4'-phosphopantetheinyl transferase: D3093_21035, D3093_32465.
Pantetheine 4'-phosphate <=> Dephospho-CoA. Dephospho-CoA + H2O <=> Pantetheine 4'-phosphate + AMP (R03036, EC 3.6.1.9). Catalysed by nucleoside triphosphate diphosphatase: D3093_16450.
Acetyl-CoA <=> Malonyl-CoA. Malonyl-CoA <=> Acetyl-CoA + CO2 (R00233, EC 4.1.1.9). Catalysed by malonyl-CoA decarboxylase: D3093_01040.
Acetoacetyl-CoA <=> Acetoacetate. ATP + Acetoacetate + CoA <=> AMP + Diphosphate + Acetoacetyl-CoA (R01357, EC 6.2.1.16). Catalysed by acetoacetyl-CoA synthetase: D3093_22630.
Acetoacetyl-CoA <=> (S)-3-Hydroxybutanoyl-CoA. (S)-3-Hydroxybutanoyl-CoA + NADP+ <=> Acetoacetyl-CoA + NADPH + H+ (R01976, EC 1.1.1.157). Catalysed by 3-hydroxybutyryl-CoA dehydrogenase: D3093_22365, D3093_31825, D3093_32815.
(R)-3-Hydroxybutanoyl-CoA <=> Poly-beta-hydroxybutyrate. n (R)-3-Hydroxybutanoyl-CoA <=> Poly-beta-hydroxybutyrate + n CoA (R04254, EC 2.3.1.304). Catalysed by poly[(R)-3-hydroxyalkanoate] polymerase subunit PhaC: phaC (D3093_01725), phaC (D3093_19260), D3093_27065.
Poly-beta-hydroxybutyrate <=> (R)-3-((R)-3-Hydroxybutanoyloxy)butanoate. Poly-beta-hydroxybutyrate + H2O <=> Poly[(R)-3-hydroxybutanoate]x + (R)-3-((R)-3-Hydroxybutanoyloxy)butanoate (R05118, EC 3.1.1.75). Catalysed by poly(3-hydroxybutyrate) depolymerase: phaZ (D3093_10580).
3-Oxopropanoate <=> beta-Alanine. L-Alanine + 3-Oxopropanoate <=> Pyruvate + beta-Alanine (R00907, EC 2.6.1.18). Catalysed by beta-alanine--pyruvate transaminase: D3093_25605.
3-Oxopropanoate <=> beta-Alanine. beta-Alanine + 2-Oxoglutarate <=> 3-Oxopropanoate + L-Glutamate (R00908, EC 2.6.1.19). Catalysed by 4-aminobutyrate aminotransferase / (S)-3-amino-2-methylpropionate transaminase / 5-aminovalerate transaminase: gabT.
Propanoyl-CoA <=> Propanoyl phosphate. Propanoyl-CoA + Orthophosphate <=> Propanoyl phosphate + CoA (R00921, EC 2.3.1.8). Catalysed by phosphate acetyltransferase: D3093_03685, D3093_06590, D3093_26945, D3093_29175.
Methylmalonate <=> (R)-Methylmalonyl-CoA. Methylmalonate + CoA + ATP <=> (R)-Methylmalonyl-CoA + AMP + Diphosphate (R03383, EC 6.2.1.-). Catalysed by malonyl-CoA/methylmalonyl-CoA synthetase: D3093_24620, D3093_25755.
Propanoyl-CoA <=> 2-Methylacetoacetyl-CoA. Propanoyl-CoA + Acetyl-CoA <=> CoA + 2-Methylacetoacetyl-CoA (R00927, EC 2.3.1.16). Catalysed by acetyl-CoA acyltransferase: D3093_18220.
2-Chloro-3-oxoadipate <=> 2,5-Dichloro-4-oxohex-2-enedioate. 2,5-Dichloro-4-oxohex-2-enedioate + 2 NADH + 2 H+ <=> 2-Chloro-3-oxoadipate + Hydrochloric acid + 2 NAD+ (R06848, EC 1.3.1.32). Catalysed by maleylacetate reductase: D3093_31100.
2,5-Dichloro-4-oxohex-2-enedioate <=> 2,5-Dichloro-carboxymethylenebut-2-en-4-olide. 2,5-Dichloro-carboxymethylenebut-2-en-4-olide + H2O <=> 2,5-Dichloro-4-oxohex-2-enedioate (R06835, EC 3.1.1.45). Catalysed by carboxymethylenebutenolidase: D3093_01215, D3093_01435, D3093_08360.
L-Glutamate <=> L-Glutamine. L-Glutamine + H2O <=> L-Glutamate + Ammonia (R00256, EC 3.5.1.2, 6.3.5.5). Catalysed by carbamoyl-phosphate synthase large subunit: D3093_12285; carbamoyl-phosphate synthase small subunit: D3093_05045; phosphoribosylformylglycinamidine synthase subunit PurQ / glutaminase: purQ.
L-Glutamate <=> D-Glutamate (R00260, EC 5.1.1.3). Catalysed by glutamate racemase: murI (D3093_02025).
2-Oxoglutarate <=> L-Glutamate. 2 L-Glutamate + NADP+ <=> L-Glutamine + 2-Oxoglutarate + NADPH + H+ (R00114, EC 1.4.1.13). Catalysed by glutamate synthase (NADPH) large chain: D3093_20520; glutamate synthase (NADPH) small chain: D3093_20515.
L-Glutamate <=> (S)-1-Pyrroline-5-carboxylate. (S)-1-Pyrroline-5-carboxylate + NAD+ + 2 H2O <=> L-Glutamate + NADH + H+ (R00707, EC 1.2.1.88). Catalysed by RHH-type transcriptional regulator, proline utilization regulon repressor / proline dehydrogenase / delta 1-pyrroline-5-carboxylate dehydrogenase: D3093_23545.
2-Oxoglutarate <=> L-Glutamate. L-Glutamate + NAD+ + H2O <=> 2-Oxoglutarate + Ammonia + NADH + H+ (R00243, EC 1.4.1.2). Catalysed by glutamate dehydrogenase: D3093_11045.
Glyoxylate <=> 2-Hydroxy-3-oxopropanoate. 2 Glyoxylate <=> 2-Hydroxy-3-oxopropanoate + CO2 (R00013, EC 4.1.1.47). Catalysed by tartronate-semialdehyde synthase: gcl (D3093_01915).
Glyoxylate <=> Glycolate. Glycolate + NADP+ <=> Glyoxylate + NADPH + H+ (R00465, EC 1.1.1.79). Catalysed by glyoxylate/hydroxypyruvate reductase: D3093_07300.
(4R)-4-Hydroxy-2-oxoglutarate <=> L-erythro-4-Hydroxyglutamate. L-erythro-4-Hydroxyglutamate + 2-Oxoglutarate <=> (4R)-4-Hydroxy-2-oxoglutarate + L-Glutamate (R05052, EC 2.6.1.1). Catalysed by aspartate aminotransferase: D3093_12210.
L-erythro-4-Hydroxyglutamate <=> L-1-Pyrroline-3-hydroxy-5-carboxylate. L-1-Pyrroline-3-hydroxy-5-carboxylate + NAD+ + 2 H2O <=> L-erythro-4-Hydroxyglutamate + NADH + H+ (R04444, EC 1.2.1.88). Catalysed by RHH-type transcriptional regulator, proline utilization regulon repressor / proline dehydrogenase / delta 1-pyrroline-5-carboxylate dehydrogenase: D3093_23545.
L-erythro-4-Hydroxyglutamate <=> L-1-Pyrroline-3-hydroxy-5-carboxylate. L-1-Pyrroline-3-hydroxy-5-carboxylate + NADP+ + 2 H2O <=> L-erythro-4-Hydroxyglutamate + NADPH + H+ (R04445, EC 1.2.1.88). Catalysed by RHH-type transcriptional regulator, proline utilization regulon repressor / proline dehydrogenase / delta 1-pyrroline-5-carboxylate dehydrogenase: D3093_23545.

This pathway is Metabolic pathways - Azospirillum argentinense.
KEGG pathway aare01100
